Omega-6 fatty acid metabolism in Homo sapiens
Subsystem of blankName (MetNetComp/sbml2escher), a genome-scale metabolic model of Homo sapiens. It holds 59 reactions and 38 genes.

- H+ + linoleoyl-CoA + NADPH + O2 => gamma-linolenoyl-CoA + 2 H2O + NADP+ in the cytosol. linoleoyl-CoA,ferrocytochrome b5:oxygen oxidoreductase (6,7 cis-dehydrogenating) (EC 1.14.19.3), encoded by FADS2 or FADS1 or FADS3.
- gamma-linolenoyl-CoA + H+ + malonyl-CoA => 3-oxo-dihomo-gamma-linolenoyl-CoA + CO2 + CoA in the cytosol. MAR02371 (EC 2.3.1.199), encoded by ELOVL5 or ELOVL1 or ELOVL4 or ELOVL3 or ELOVL7 or ELOVL6 or ELOVL2. PMID 10970790, 10970790.
- 3-oxo-dihomo-gamma-linolenoyl-CoA + H+ + NADPH => 3(S)-hydroxy-dihomo-gamma-linolenoyl-CoA + NADP+ in the cytosol. MAR02374, no gene assigned.
- 3(S)-hydroxy-dihomo-gamma-linolenoyl-CoA => H2O + trans-2-cis,cis,cis-8,11,14-eicosatetraenoyl-CoA in the cytosol. MAR02376, no gene assigned.
- H+ + NADPH + trans-2-cis,cis,cis-8,11,14-eicosatetraenoyl-CoA => dihomo-gamma-linolenoyl-CoA + NADP+ in the cytosol. MAR02378 (EC 1.3.1.93), encoded by TECR or TECRL. PMID 10970790, 10970790.
- dihomo-gamma-linolenoyl-CoA + H+ + NADPH + O2 => arachidonyl-CoA + 2 H2O + NADP+ in the cytosol. MAR02380 (EC 1.14.19.-), encoded by FADS2 or FADS1 or FADS3.
- arachidonyl-CoA + H+ + malonyl-CoA => 3-oxo-docosa-7,10,13,16-all-cis-tetraenoyl-CoA + CO2 + CoA in the cytosol. MAR02383 (EC 2.3.1.199), encoded by ELOVL5 or ELOVL1 or ELOVL4 or ELOVL3 or ELOVL7 or ELOVL6 or ELOVL2. PMID 10970790, 10970790.
- 3-oxo-docosa-7,10,13,16-all-cis-tetraenoyl-CoA + H+ + NADPH => 3(S)-hydroxy-docosa-7,10,13,16-all-cis-tetraenoyl-CoA + NADP+ in the cytosol. MAR02387 (EC 1.1.1.330), encoded by HSD17B12. PMID 10970790, 10970790.
- 3(S)-hydroxy-docosa-7,10,13,16-all-cis-tetraenoyl-CoA => (2E,7Z,10Z,13Z,16Z)-docosapentaenoyl-CoA + H2O in the cytosol. MAR02389 (EC 4.2.1.134), encoded by HACD3 or HIGD2A or HACD1 or HACD4 or HACD2. PMID 10970790, 10970790.
- (2E,7Z,10Z,13Z,16Z)-docosapentaenoyl-CoA + H+ + NADPH => (7Z,10Z,13Z,16Z)-docosatetraenoyl-CoA + NADP+ in the cytosol. MAR02391, no gene assigned.
- (7Z,10Z,13Z,16Z)-docosatetraenoyl-CoA + H+ + NADPH + O2 => (4Z,7Z,10Z,13Z,16Z)-docosapentaenoyl-CoA + 2 H2O + NADP+ in the cytosol. MAR02393, no gene assigned.
- (7Z,10Z,13Z,16Z)-docosatetraenoyl-CoA + H+ + malonyl-CoA => 3-oxo-tetracosa-9,12,15,18-all-cis-tetraenoyl-CoA + CO2 + CoA in the cytosol. MAR02395 (EC 2.3.1.199), encoded by ELOVL5 or ELOVL1 or ELOVL4 or ELOVL3 or ELOVL7 or ELOVL6 or ELOVL2.
- 3-oxo-tetracosa-9,12,15,18-all-cis-tetraenoyl-CoA + H+ + NADPH => 3(S)-hydroxy-tetracosa-12,15,18,21-all-cis-tetraenoyl-CoA + NADP+ in the cytosol. MAR02397 (EC 1.1.1.330), encoded by HSD17B12. PMID 10970790, 10970790.
- 3(S)-hydroxy-tetracosa-12,15,18,21-all-cis-tetraenoyl-CoA => 2-trans-9,12,15,18-all-cis-tetracosapentaenoyl-CoA + H2O in the cytosol. MAR02399 (EC 4.2.1.134), encoded by HACD3 or HIGD2A or HACD1 or HACD4 or HACD2. PMID 10970790, 10970790.
- 2-trans-9,12,15,18-all-cis-tetracosapentaenoyl-CoA + H+ + NADPH => (9Z,12Z,15Z,18Z)-tetracosatetraenoyl-CoA + NADP+ in the cytosol. MAR02401 (EC 1.3.1.93), encoded by TECR or TECRL. PMID 10970790, 10970790, 10970790.
- (9Z,12Z,15Z,18Z)-tetracosatetraenoyl-CoA + H+ + NADPH + O2 => (6Z,9Z,12Z,15Z,18Z)-tetracosapentaenoyl-CoA + 2 H2O + NADP+ in the cytosol. MAR02403, no gene assigned.
- dihomo-gamma-linolenoyl-CoA + H+ + malonyl-CoA => 3-oxo-docosa-cis,cis,cis-10,13,16-trienoyl-CoA + CO2 + CoA in the cytosol. MAR02415 (EC 2.3.1.199), encoded by ELOVL5 or ELOVL1 or ELOVL4 or ELOVL3 or ELOVL7 or ELOVL6 or ELOVL2. PMID 10970790, 10970790.
- 3-oxo-docosa-cis,cis,cis-10,13,16-trienoyl-CoA + H+ + NADPH => 3(S)-hydroxy-10,13,16-all-cis-docosatrienoyl-CoA + NADP+ in the cytosol. MAR02417 (EC 1.1.1.330), encoded by HSD17B12. PMID 10970790, 10970790.
- 3(S)-hydroxy-10,13,16-all-cis-docosatrienoyl-CoA => H2O + trans,cis,cis,cis-2,10,13,16-docosatetraenoyl-CoA in the cytosol. MAR02419 (EC 4.2.1.134), encoded by HACD3 or HIGD2A or HACD1 or HACD4 or HACD2. PMID 10970790, 10970790.
- H+ + NADPH + trans,cis,cis,cis-2,10,13,16-docosatetraenoyl-CoA => 10,13,16-docosatrienoyl-CoA + NADP+ in the cytosol. MAR02421 (EC 1.3.1.93), encoded by TECR or TECRL. PMID 10970790, 10970790.
- (6Z,9Z,12Z,15Z,18Z)-tetracosapentaenoyl-CoA + FAD => FADH2 + trans-2-all-cis-6,9,12,15,18-tetracosahexaenoyl-CoA in the peroxisome. MAR02408 (EC 1.3.3.6), encoded by ACOX3 or ACOX1. PMID 11734209, 11734209.
- H2O + trans-2-all-cis-6,9,12,15,18-tetracosahexaenoyl-CoA => 3(S)-hydroxy-tetracosa-6,9,12,15,18-all-cis-pentaenoyl-CoA in the peroxisome. MAR02409 (EC 4.2.1.17), encoded by HADHA and EHHADH and ECI1 and ECI2. PMID 11734209, 11734209.
- 3(S)-hydroxy-tetracosa-6,9,12,15,18-all-cis-pentaenoyl-CoA + NAD+ => 3-oxo-all-cis-6,9,12,15,18-tetracosapentaenoyl-CoA + H+ + NADH in the peroxisome. MAR02410 (EC 1.1.1.35, 1.1.1.211), encoded by ACAA1 and EHHADH and HSD17B4. PMID 11734209, 11734209.
- 3-oxo-all-cis-6,9,12,15,18-tetracosapentaenoyl-CoA + CoA => (4Z,7Z,10Z,13Z,16Z)-docosapentaenoyl-CoA + acetyl-CoA in the peroxisome. (4Z,7Z,10Z,13Z,16Z)-docosapentaenoyl-CoA:acetyl-CoA C-acyltransferase (EC 2.3.1.16), encoded by ACAA1 and MYO5B. PMID 11734209, 11734209.
- (4Z,7Z,10Z)-hexadecatrienoyl-CoA + acetyl-CoA <=> 3-oxo-(6Z,9Z,12Z)-octadecatrienoyl-CoA + CoA in the peroxisome. MAR03469 (EC 2.3.1.16), encoded by ACAA1 and MYO5B. PMID 10407780, 7775433.
- 3(S)-hydroxy-(6Z,9Z,12Z)-octadecatrienoyl-CoA + NAD+ <=> 3-oxo-(6Z,9Z,12Z)-octadecatrienoyl-CoA + H+ + NADH in the peroxisome. MAR03468 (EC 1.1.1.35, 1.1.1.211), encoded by ACAA1 and EHHADH and HSD17B4. PMID 10407780, 7775433.
- H+ + linoleoyl-CoA + malonyl-CoA => 3-oxoeicosa-cis,cis-11,14-dienoyl-CoA + CO2 + CoA in the cytosol. MAR02423 (EC 2.3.1.199), encoded by ELOVL5 or ELOVL1 or ELOVL4 or ELOVL3 or ELOVL7 or ELOVL6 or ELOVL2. PMID 10970790, 10970790.
- 3-oxoeicosa-cis,cis-11,14-dienoyl-CoA + H+ + NADPH => (3S)-hydroxy-eicosa-cis,cis-11,14-dienoyl-CoA + NADP+ in the cytosol. MAR02426 (EC 1.1.1.330), encoded by HSD17B12. PMID 10970790, 10970790.
- (3S)-hydroxy-eicosa-cis,cis-11,14-dienoyl-CoA => H2O + trans,cis,cis-2,11,14-eicosatrienoyl-CoA in the cytosol. MAR02428 (EC 4.2.1.134), encoded by HACD3 or HIGD2A or HACD1 or HACD4 or HACD2. PMID 10970790, 10970790.
- H+ + NADPH + trans,cis,cis-2,11,14-eicosatrienoyl-CoA => (11Z,14Z)-eicosadienoyl-CoA + NADP+ in the cytosol. MAR02430 (EC 1.3.1.93), encoded by TECR or TECRL. PMID 10970790, 10970790.
- (11Z,14Z)-eicosadienoyl-CoA + H+ + malonyl-CoA => 3-oxodocasa-cis,cis-13,16-dienoyl-CoA + CO2 + CoA in the cytosol. MAR02433 (EC 2.3.1.199), encoded by ELOVL5 or ELOVL1 or ELOVL4 or ELOVL3 or ELOVL7 or ELOVL6 or ELOVL2. PMID 10970790, 10970790.
- 3-oxodocasa-cis,cis-13,16-dienoyl-CoA + H+ + NADPH => (3S)-hydroxy-docasa-cis,cis-13,16-dienoyl-CoA + NADP+ in the cytosol. MAR02434 (EC 1.1.1.330), encoded by HSD17B12. PMID 10970790, 10970790.
- (3S)-hydroxy-docasa-cis,cis-13,16-dienoyl-CoA => H2O + trans,cis,cis-2,13,16-docasatrienoyl-CoA in the cytosol. MAR02435 (EC 4.2.1.134), encoded by HACD3 or HIGD2A or HACD1 or HACD4 or HACD2. PMID 10970790, 10970790.
- H+ + NADPH + trans,cis,cis-2,13,16-docasatrienoyl-CoA => (13Z,16Z)-docosadienoyl-CoA + NADP+ in the cytosol. MAR02436 (EC 1.3.1.93), encoded by TECR or TECRL. PMID 10970790, 10970790.
- arachidonyl-CoA + FAD => 2-trans-cis,cis,cis,cis-4,8,11,14-eicosapentaenoyl-CoA + FADH2 in the mitochondria. MAR03444 (EC 1.3.8.7, 1.3.8.8, 1.3.8.9, 1.3.99.-), encoded by ACADVL or ACADL or ACADM or ACAD9. PMID 10407780, 7775433.
- 2-trans-cis,cis,cis,cis-4,8,11,14-eicosapentaenoyl-CoA => trans-3-cis-5,8,11,14-eicosapentaenoyl-CoA in the mitochondria. MAR03445 (EC 5.3.3.8), encoded by ECI1 or ECI2. PMID 7775433, 10407780, 7775433, 10407780.
- 2-trans-cis,cis,cis,cis-4,8,11,14-eicosapentaenoyl-CoA + H+ + NADPH => NADP+ + trans-3-cis-8,11,14-eicosatetraenoyl-CoA in the mitochondria. MAR03446 (EC 1.3.1.34), encoded by DECR1. PMID 10407780, 7775433.
- trans-3-cis-8,11,14-eicosatetraenoyl-CoA => trans-2-cis,cis,cis-8,11,14-eicosatetraenoyl-CoA in the mitochondria. MAR03447 (EC 5.3.3.8, 5.3.3.-), encoded by ECH1 or ECI1 or ECI2. PMID 10407780, 7775433.
- H2O + trans-2-cis,cis,cis-8,11,14-eicosatetraenoyl-CoA => 3(S)-hydroxy-dihomo-gamma-linolenoyl-CoA in the mitochondria. MAR03449 (EC 4.2.1.17), encoded by HADHA. PMID 7775433, 10407780, 10970790, 10970790.
- 3(S)-hydroxy-dihomo-gamma-linolenoyl-CoA + NAD+ => 3-oxo-dihomo-gamma-linolenoyl-CoA + H+ + NADH in the mitochondria. MAR03450 (EC 1.1.1.35, 1.1.1.211), encoded by HSD17B10 and HADHA and HADH. PMID 7775433, 10407780, 10970790, 10970790.
- dihomo-gamma-linolenoyl-CoA + FAD => FADH2 + trans-2-cis,cis,cis-8,11,14-eicosatetraenoyl-CoA in the mitochondria. MAR03448 (EC 1.3.8.7, 1.3.8.8, 1.3.8.9, 1.3.99.-), encoded by ACADVL or ACADL or ACADM or ACAD9.
- FAD + gamma-linolenoyl-CoA => (2E,6Z,9Z,12Z)-octadecatetraenoyl-CoA + FADH2 in the mitochondria. MAR03452 (EC 1.3.8.7, 1.3.8.8, 1.3.8.9, 1.3.99.-), encoded by ACADVL or ACADL or ACADM or ACAD9. PMID 10407780, 7775433.
- (2E,6Z,9Z,12Z)-octadecatetraenoyl-CoA + H2O => 3(S)-hydroxy-(6Z,9Z,12Z)-octadecatrienoyl-CoA in the mitochondria. MAR03453 (EC 4.2.1.17), encoded by HADHA. PMID 10407780, 7775433.
- 3(S)-hydroxy-(6Z,9Z,12Z)-octadecatrienoyl-CoA + NAD+ <=> 3-oxo-(6Z,9Z,12Z)-octadecatrienoyl-CoA + H+ + NADH in the mitochondria. MAR03454 (EC 1.1.1.35, 1.1.1.211), encoded by HSD17B10 and HADHA and HADH. PMID 10407780, 7775433.
- (4Z,7Z,10Z)-hexadecatrienoyl-CoA + acetyl-CoA <=> 3-oxo-(6Z,9Z,12Z)-octadecatrienoyl-CoA + CoA in the mitochondria. MAR03455 (EC 2.3.1.16, 1.1.1.211), encoded by HADHA and HADHB and ACAA2. PMID 10407780, 7775433.
- (4Z,7Z,10Z)-hexadecatrienoyl-CoA + O2 => (2E,4Z,7Z,10Z)-hexadecatetraenoyl-CoA + H2O2 in the mitochondria. MAR03456 (EC 1.3.8.7, 1.3.8.8, 1.3.8.9, 1.3.99.-), encoded by ACADVL or ACADL or ACADM or ACAD9. PMID 10407780, 7775433.
- (2E,4Z,7Z,10Z)-hexadecatetraenoyl-CoA + H+ + NADPH <=> (3Z,7Z,10Z)-hexadecatrienoyl-CoA + NADP+ in the mitochondria. MAR03457 (EC 1.3.1.34), encoded by DECR1. PMID 10407780, 7775433.
- (3Z,7Z,10Z)-hexadecatrienoyl-CoA => trans,cis,cis-2,7,10-hexadecatrienoyl-CoA in the mitochondria. MAR03458 (EC 5.3.3.8), encoded by ECI1 or ECI2. PMID 10407780, 7775433.
- arachidonyl-CoA + FAD => 2-trans-cis,cis,cis,cis-4,8,11,14-eicosapentaenoyl-CoA + FADH2 in the peroxisome. MAR03459 (EC 1.3.3.6), encoded by ACOX3 or ACOX1. PMID 10407780, 7775433.
- 2-trans-cis,cis,cis,cis-4,8,11,14-eicosapentaenoyl-CoA => trans-3-cis-5,8,11,14-eicosapentaenoyl-CoA in the peroxisome. MAR03460 (EC 5.3.3.8), encoded by HADHA and EHHADH and ECI1 and ECI2. PMID 7775433, 10407780, 7775433, 10407780.
- 2-trans-cis,cis,cis,cis-4,8,11,14-eicosapentaenoyl-CoA + H+ + NADPH => NADP+ + trans-3-cis-8,11,14-eicosatetraenoyl-CoA in the peroxisome. MAR03461 (EC 1.3.1.34), encoded by DECR2. PMID 10407780, 7775433.
- trans-3-cis-8,11,14-eicosatetraenoyl-CoA => trans-2-cis,cis,cis-8,11,14-eicosatetraenoyl-CoA in the peroxisome. MAR03462 (EC 5.3.3.8), encoded by HADHA and EHHADH and ECI1 and ECI2. PMID 10407780, 7775433.
- H2O + trans-2-cis,cis,cis-8,11,14-eicosatetraenoyl-CoA => 3(S)-hydroxy-dihomo-gamma-linolenoyl-CoA in the peroxisome. MAR03463 (EC 4.2.1.17), encoded by HADHA and EHHADH and ECI1 and ECI2. PMID 7775433, 10407780, 10970790, 10970790.
- 3(S)-hydroxy-dihomo-gamma-linolenoyl-CoA + NAD+ => 3-oxo-dihomo-gamma-linolenoyl-CoA + H+ + NADH in the peroxisome. MAR03464 (EC 1.1.1.35, 1.1.1.211), encoded by ACAA1 and EHHADH and HSD17B4. PMID 7775433, 10407780, 10970790, 10970790.
- FAD + gamma-linolenoyl-CoA => (2E,6Z,9Z,12Z)-octadecatetraenoyl-CoA + FADH2 in the peroxisome. MAR03466 (EC 1.3.3.6), encoded by ACOX3 or ACOX1. PMID 10407780, 7775433.
- (2E,6Z,9Z,12Z)-octadecatetraenoyl-CoA + H2O => 3(S)-hydroxy-(6Z,9Z,12Z)-octadecatrienoyl-CoA in the peroxisome. MAR03467 (EC 4.2.1.17), encoded by HADHA and EHHADH and ECI1 and ECI2. PMID 10407780, 7775433.
- (4Z,7Z,10Z)-hexadecatrienoyl-CoA + FAD => (2E,4Z,7Z,10Z)-hexadecatetraenoyl-CoA + FADH2 in the peroxisome. MAR03470 (EC 1.3.3.6), encoded by ACOX3 or ACOX1. PMID 10407780, 7775433.
- (2E,4Z,7Z,10Z)-hexadecatetraenoyl-CoA + H+ + NADPH <=> (3Z,7Z,10Z)-hexadecatrienoyl-CoA + NADP+ in the peroxisome. MAR03471 (EC 1.3.1.34), encoded by DECR2. PMID 10407780, 7775433.
- (3Z,7Z,10Z)-hexadecatrienoyl-CoA => trans,cis,cis-2,7,10-hexadecatrienoyl-CoA in the peroxisome. MAR03472 (EC 5.3.3.8), encoded by HADHA and EHHADH and ECI1 and ECI2. PMID 10407780, 7775433.

Genes: FADS2, FADS1, FADS3, ELOVL5, ELOVL1, ELOVL4, ELOVL3, ELOVL7, ELOVL6, ELOVL2, TECR, TECRL, HSD17B12, HACD3, HIGD2A, HACD1, HACD4, HACD2, ACOX3, ACOX1, HADHA, EHHADH, ECI1, ECI2, ACAA1, HSD17B4, MYO5B, ACADVL, ACADL, ACADM, ACAD9, DECR1, ECH1, HSD17B10, HADH, HADHB, ACAA2, DECR2